Pentose phosphate pathway in Agrobacterium fabrum str. C58
Subsystem of Agrobacterium_tumefaciens_str._C58_SEED_model (yw595/SEED), a genome-scale metabolic model of Agrobacterium fabrum str. C58. It holds 5 reactions and 7 genes.

1. Sedoheptulose-7-phosphate:D-glyceraldehyde-3-phosphate (rxn01200), EC 2.2.1.1
   Glyceraldehyde3-phosphate + Sedoheptulose7-phosphate ⇌ ribose-5-phosphate + D-Xylulose5-phosphate  (cytosol)
   Genes: (peg.260 and peg.261) or (peg.2880)

2. D-Fructose 6-phosphate:D-glyceraldehyde-3-phosphate glycolaldehyde (rxn00785), EC 2.2.1.1
   D-fructose-6-phosphate + Glyceraldehyde3-phosphate ⇌ D-Xylulose5-phosphate + D-Erythrose4-phosphate  (cytosol)
   Genes: (peg.260 and peg.261) or (peg.2880)

3. D-Ribulose-5-phosphate 3-epimerase (rxn01116), EC 5.1.3.1
   D-Ribulose5-phosphate ⇌ D-Xylulose5-phosphate  (cytosol)
   Genes: peg.198

4. Sedoheptulose-7-phosphate:D-glyceraldehyde-3-phosphate (rxn01333), EC 2.2.1.2
   Glyceraldehyde3-phosphate + Sedoheptulose7-phosphate ⇌ D-fructose-6-phosphate + D-Erythrose4-phosphate  (cytosol)
   Genes: peg.4156

5. beta-D-Glucose-6-phosphate:NADP+ 1-oxoreductase (rxn01975), EC 1.1.1.49
   NADP + beta-D-Glucose 6-phosphate ⇌ NADPH + H+ + 6-phospho-D-glucono-1-5-lactone  (cytosol)
   Genes: (peg.1513) or (peg.4597)